xyloglucan degradation II (exoglucanase) in an organism or community that the file does not name
Subsystem of output_orthofinder_from_ec042 (PaulineGHG/aucomana), a genome-scale metabolic model of an organism or community that the file does not name. It holds 3 reactions and 2 genes.

reaction | equation | compartment | EC | gene rule | PMID
xyloglucan XXLG oligosaccharide β-galactosidase | XXLG xyloglucan oligosaccharide + H2O -> XXXG xyloglucan oligosaccharide + Galactose | cytosol | - | (c3833) or (c0459) | -
xyloglucan XLXG oligosaccharide β-galactosidase | XLXG xyloglucan oligosaccharide + H2O -> XXXG xyloglucan oligosaccharide + Galactose | cytosol | - | (c3833) or (c0459) | -
xyloglucan XLLG oligosaccharide β-galactosidase | XLLG xyloglucan oligosaccharide + 2 H2O -> XXXG xyloglucan oligosaccharide + 2 Galactose | cytosol | - | (c3833) or (c0459) | -

Genes: c3833, c0459